Organism: Saccharomyces cerevisiae
Category: Metabolite Pathway / Metabolic

Reactions and transport:
1. Hydrogen Ion + Glycerone phosphate + NADPH => NADP + Glycerol 3-phosphate
2. (2E)-Hexadecenoyl-CoA + Glycerol 3-phosphate => Coenzyme A + 1-palmitoylglycerol 3-phosphate; enzyme: Glycerol-3-phosphate O-acyltransferase (GPT2, SCT1)
3. Palmityl-CoA + 1-palmitoylglycerol 3-phosphate => Coenzyme A + PA(14:1(11Z)/14:1(11Z)); enzyme: oleoyl-CoA: lysophosphatidate acyltransferase (LOA1, ALE1, TGL4, SLC1, TGL5)
4. Transport: PA(14:1(11Z)/14:1(11Z)) [Mitochondrial Outer Membrane] => PA(14:1(11Z)/14:1(11Z)) [Inner Membrane]; transporter: Ups1/Mdm35p heterodimer (UPS1, MDM35)
5. Transport: PA(14:1(11Z)/14:1(11Z)) [Endoplasmic Reticulum] => PA(14:1(11Z)/14:1(11Z)) [Mitochondrial Outer Membrane]; transporter: ERMES COMPLEX (MMM1, MDM12, MDM10, MDM34)
6. Cytidine triphosphate + PA(14:1(11Z)/14:1(11Z)) + Hydrogen Ion => Pyrophosphate + CDP-DG(14:1(11Z)/14:1(11Z)); enzyme: Phosphatidate cytidylyltransferase (CDS1, TAM41); EC 2.7.7.41
7. CDP-DG(14:1(11Z)/14:1(11Z)) + Glycerol 3-phosphate => Cytidine monophosphate + PGP(16:0/16:0) + Hydrogen Ion; enzyme: CDP-diacylglycerol--glycerol-3-phosphate 3-phosphatidyltransferase (PGS1); EC 2.7.8.5
8. Water + PGP(16:0/16:0) => PG(16:0/16:0) + Phosphate; enzyme: Phosphatidylglycerophosphatase GEP4, mitochondrial (GEP4); EC 3.1.3.27
9. CDP-DG(15:1(11Z)/27:0) + PG(16:0/16:0) => Cytidine monophosphate + CL(14:1(11Z)/14:1(11Z)/15:1(11Z)/27:0) + Hydrogen Ion; enzyme: Cardiolipin synthase (CMP-forming) (CRD1); EC 2.7.8.41
10. CL(14:1(11Z)/14:1(11Z)/15:1(11Z)/27:0) => CL(14:1(11Z)/14:1(11Z)/15:1(11Z)/27:0) (the change is not specified)
11. CL(14:1(11Z)/14:1(11Z)/15:1(11Z)/27:0) => 1-MLCL(0:0/16:0/16:0/16:0); enzyme: lipase Cldp1 (CENPK1137D_3078)
12. 1-MLCL(0:0/16:0/16:0/16:0) => 2-MLCL(16:0/16:0/16:0/0:0)
13. 2-MLCL(16:0/16:0/16:0/0:0) => 2-MLCL(16:0/16:0/16:0/0:0) (the change is not specified)
14. 2-MLCL(16:0/16:0/16:0/0:0) => CL(14:1(11Z)/14:1(11Z)/15:1(11Z)/27:0); enzyme: transacylase Taz1p (CENPK1137D_1833)

Proteins:
Glycerol-3-phosphate O-acyltransferase 2 (GPT2, P36148); Glycerol-3-phosphate O-acyltransferase 1 (SCT1, P32784); acyl-CoA:lyso-phospholipid acyltransferase (ALE1, Q08548); Probable 1-acyl-sn-glycerol-3-phosphate acyltransferase (SLC1, P33333); Lipase 4 (TGL4, P36165); Lysophosphatidic acid:oleoyl-CoA acyltransferase 1 (LOA1, Q06508); Lipase 5 (TGL5, Q12043); CDP-diacylglycerol--glycerol-3-phosphate 3-phosphatidyltransferase (PGS1, P25578); Phosphatidate cytidylyltransferase, mitochondrial (TAM41, P53230); Phosphatidylglycerophosphatase GEP4, mitochondrial (GEP4, P38812); Protein UPS1, mitochondrial (UPS1, Q05776); Mitochondrial distribution and morphology protein 34 (MDM34, P53083); Phosphatidate cytidylyltransferase (CDS1, P38221); Mitochondrial distribution and morphology protein 35 (MDM35, O60200); Maintenance of mitochondrial morphology protein 1 (MMM1, P41800); Mitochondrial distribution and morphology protein 10 (MDM10, P18409); Mitochondrial distribution and morphology protein 12 (MDM12, Q92328); Cardiolipin synthase (CMP-forming) (CRD1, Q07560); lipase Cldp1 (CENPK1137D_3078, N1P9W4); transacylase Taz1p (CENPK1137D_1833, N1NWI7)

Metabolites:
(2E)-Hexadecenoyl-CoA; 1-MLCL(0:0/16:0/16:0/16:0); 1-palmitoylglycerol 3-phosphate; 2-MLCL(16:0/16:0/16:0/0:0); CDP-DG(14:1(11Z)/14:1(11Z)); CDP-DG(15:1(11Z)/27:0); CL(14:1(11Z)/14:1(11Z)/15:1(11Z)/27:0); Coenzyme A; Cytidine monophosphate; Cytidine triphosphate; Glycerol 3-phosphate; Glycerone phosphate; Hydrogen Ion; NADP; NADPH; PA(14:1(11Z)/14:1(11Z)); PG(16:0/16:0); PGP(16:0/16:0); Palmityl-CoA; Phosphate; Pyrophosphate; Water

Description:
The biosynthesis of cardiolipin (CL) begins in the endoplasmic reticulum. Glycerone phosphate interacts with an NADPH resulting in the release of NADP and glycerol 3-phosphate. Glycerol 3-phosphate reacts with glycerol-3-phosphate O-acyltransferase resulting in the release of 1-acyl-sn-glycerol 3-phosphate (lysophosphatidic acid or LysoPA). The resulting compound reacts with an acyl-CoA via lysophosphatidate acyltransferase, resulting in the release of a phosphatidic acid (PA or 1,2-diacyl-sn-glycerol 3-phosphate). Phosphatidic acid is transported to the mitochondrial outer membrane. Once in, it gets transported into the mitochondrial inner membrane. The phosphatidic acid reacts with cytidine triphosphate through a phosphatidate cytidyltransferase resulting in the release of a CDP-diacylglycerol (CDP-DG). The resulting compound reacts with a glycerol 3-phosphate through a CDP-diacylglycerol-glycerol-3-phosphate 3-phosphatidyltransferase resulting in the release of cytidine monophosphate and phosphatidylglycerophosphate (PGP). PGP reacts with phosphatidylglycerophosphatase GEP4 resulting in the release of phosphatidylglycerol (PG). PG reacts with a CDP-DG through a cardiolipin synthase resulting in the release of CL and cytidine monophosphate. Cardiolipin remodelling begins with the removal of an acyl chain to form 1-monolysocardiolipin (1-MLCL) via the lipase Cld1p. This is followed by the enzyme Taz1p transferring an acyl chain from a phospholipid (e.g. phosphatidylcholine) to reform cardiolipin.

References:
PMID 8196651, PMID 7961476, PMID 15210723, PMID 7476212, PMID 8789261, PMID 9169874, PMID 11544256, PMID 8196765, PMID 24374639, PMID 7608137, PMID 1332308, PMID 8972579, PMID 8203164

Pathway: Cardiolipin Biosynthesis CL(14:1(11Z)/14:1(11Z)/15:1(11Z)/27:0) (SMP0008517, PW009375)